factor 430 biosynthesis in an organism or community that the file does not name
Subsystem of GCA_002925905.1 (dienerlab/2026_strain_course), a genome-scale metabolic model of an organism or community that the file does not name. It holds 4 reactions and 2 genes.

- 2 S-Adenosyl-L-methionine + UroporphyrinogenIII <-> H+ + 2 S-Adenosyl-homocysteine + Precorrin 2 in the cytosol. S-Adenosyl-L-methionine:uroporphyrin-III C-methyltransferase (EC 2.1.1.107), encoded by PRDB01000004_1_396 or PRDB01000020_1_48. KEGG R03194; MetaNetX MNXR105137.
- S-Adenosyl-L-methionine + UroporphyrinogenIII <-> H+ + S-Adenosyl-homocysteine + Precorrin 1 in the cytosol. S-adenosyl-L-methionine:uroporphyrinogen-III C-methyltransferase (EC 2.1.1.107), encoded by PRDB01000004_1_396 or PRDB01000020_1_48. KEGG R07237; MetaNetX MNXR110922.
- S-Adenosyl-L-methionine + Precorrin 1 <-> S-Adenosyl-homocysteine + Precorrin 2 in the cytosol. S-adenosyl-L-methionine:precorrin-1 C-methyltransferase (EC 2.1.1.107), encoded by PRDB01000004_1_396 or PRDB01000020_1_48. KEGG R07238; MetaNetX MNXR110923.
- NAD + Precorrin 2 -> 2 H+ + NADH + Sirohydrochlorin in the cytosol. S-Adenosyl-L-methionine:uroporphyrin-III C-methyltransferase (EC 1.3.1.76), encoded by PRDB01000004_1_396 or PRDB01000020_1_48. KEGG R03947; MetaNetX MNXR104373.